One subsystem of ModelinRefCondition_udpgal_c (bgoli/cbmpy-dev), a genome-scale metabolic model of an organism or community that the file does not name: 5 reactions.
The model file names no subsystems; reactions are grouped by the subsystem or pathway that their identifiers have in BiGG, VMH, KEGG or MetaCyc, so a group may be only a fragment of its pathway.

reaction | equation | compartment | EC | gene rule | PMID
2-dehydro-3-deoxy-phosphogluconate aldolase | 4-Hydroxy-2-oxoglutarate <-> Pyruvate + Glyoxylate | cytosol | 4.1.3.16, 4.1.3.42 | - | -
serine-glyoxilate aminotransferase | Glyoxylate + L-Serine <-> Glycine + Hydroxypyruvate | cytosol | 2.6.1.45 | - | -
glyoxylate dehydrogenase | O2 + H2O + Glyoxylate <-> H+ + Hydrogen peroxide + Oxalate | cytosol | 1.2.3.5 | - | -
Glycolate oxidase | O2 + Glycolate -> Hydrogen peroxide + Glyoxylate | cytosol | 1.1.3.15 | - | -
Formate Dehydrogenase (ferrocytochrome c6) (periplasm) | 2 Ferricytochrome c6 [periplasm] + Formate [cytosol] -> H+ [cytosol] + CO2 [cytosol] + 2 Ferrocytochrome c6 [periplasm] | several | - | - | -

Subsystem: Glyoxylate and dicarboxylate metabolism